One subsystem of bin32.mdl (vicru93/Community-scale-metabolic-modelling-in-AD), a genome-scale metabolic model of an organism or community that the file does not name: 5 reactions and 5 genes.
The model file names no subsystems; reactions are grouped by the subsystem or pathway that their identifiers have in BiGG, VMH, KEGG or MetaCyc, so a group may be only a fragment of its pathway.

- D-fructose-1-phosphate ⇌ Glycerone-phosphate + D-Glyceraldehyde in the cytosol. D-Fructose 1-phosphate D-glyceraldehyde-3-phosphate-lyase (EC 4.1.2.13), encoded by bin32_SPAdes_re-assembly_contigs.fa_assembly.RAST.CDS.1571_mRNA and bin32_SPAdes_re-assembly_contigs.fa_assembly.RAST.CDS.1571. Rhea 30854, 30852; KEGG R02568; MetaNetX MNXR140842, MNXR99460.
- NAD + Sorbitol ⇌ NADH + H+ + D-Fructose in the cytosol. D-Glucitol:NAD+ 2-oxidoreductase (EC 1.1.1.14, 1.1.1.15), encoded by bin32_SPAdes_re-assembly_contigs.fa_assembly.RAST.CDS.648_mRNA and bin32_SPAdes_re-assembly_contigs.fa_assembly.RAST.CDS.648. KEGG R00875; MetaNetX MNXR138822.
- 2 Cytochrome c2+ + 2 H+ + D-Fructose → 2 Cytochrome c3+ + D-Mannitol in the cytosol. D-Mannitol:ferricytochrome-c 2-oxidoreductase (EC 1.1.2.2), no gene assigned. KEGG R00865; MetaNetX MNXR138997.
- NADP + D-Mannitol → NADPH + H+ + D-Fructose in the cytosol. D-Mannitol:NADP+ 2-oxidoreductase (EC 1.1.1.138), no gene assigned. Rhea 16768; KEGG R00870; MetaNetX MNXR138999.
- L-Fucose ⇌ L-Fuculose in the cytosol. L-fucose aldose-ketose-isomerase (EC 5.3.1.3, 5.3.1.25), encoded by bin32_SPAdes_re-assembly_contigs.fa_assembly.RAST.CDS.431. KEGG R03163; MetaNetX MNXR107994.

Subsystem: Fructose and mannose metabolism